Cardiolipin Biosynthesis CL(8:0/11:0/i-17:0/i-18:0) (SMP0226922)

Organism: Homo sapiens
Category: Metabolite Pathway / Metabolic

Description:
Cardiolipin (CL) is an important component of the inner mitochondrial membrane where it constitutes about 20% of the total lipid composition. It is essential for the optimal function of numerous enzymes that are involved in mitochondrial energy metabolism (Wikipedia). Cardiolipin biosynthesis occurs mainly in the mitochondria, but there also exists an alternative synthesis route for CDP-diacylglycerol that takes place in the endoplasmic reticulum. This second route may supplement this pathway. All membrane-localized enzymes are coloured dark green in the image. First, dihydroxyacetone phosphate (or glycerone phosphate) from glycolysis is used by the cytosolic enzyme glycerol-3-phosphate dehydrogenase [NAD(+)] to synthesize sn-glycerol 3-phosphate. Second, the mitochondrial outer membrane enzyme glycerol-3-phosphate acyltransferase esterifies an acyl-group to the sn-1 position of sn-glycerol 3-phosphate to form 1-acyl-sn-glycerol 3-phosphate (lysophosphatidic acid or LPA). Third, the enzyme 1-acyl-sn-glycerol-3-phosphate acyltransferase converts LPA into phosphatidic acid (PA or 1,2-diacyl-sn-glycerol 3-phosphate) by esterifying an acyl-group to the sn-2 position of the glycerol backbone. PA is then transferred to the inner mitochondrial membrane to continue cardiolipin synthesis. Fourth, magnesium-dependent phosphatidate cytidylyltransferase catalyzes the conversion of PA into CDP-diacylglycerol. Fifth, CDP-diacylglycerol--glycerol-3-phosphate 3-phosphatidyltransferase synthesizes phosphatidylglycerophosphate (PGP). Sixth, phosphatidylglycerophosphatase and protein-tyrosine phosphatase dephosphorylates PGP to form phosphatidylglycerol (PG). Last, cardiolipin synthase catalyzes the synthesis of cardiolipin by transferring a phosphatidyl group from a second CDP-diacylglycerol to PG. It requires a divalent metal cation cofactor.

Reactions among these elements:
1. Dihydroxyacetone phosphate + NADH => Glycerol 3-phosphate + NAD; catalyst: Glycerol-3-phosphate dehydrogenase [NAD(+)], cytoplasmic (GPD1)
2. Octanoyl-CoA + Glycerol 3-phosphate => Coenzyme A + LysoPA(8:0/0:0); catalyst: Glycerol-3-phosphate acyltransferase (GPAM)

Proteins:
Glycerol-3-phosphate dehydrogenase [NAD(+)], cytoplasmic (GPD1, P21695); 1-Acyl-sn-glycerol-3-phosphate acyltransferase epsilon (AGPAT5, Q9NUQ2); Phosphatidate cytidylyltransferase 2 (CDS2, O95674); CDP-diacylglycerol--glycerol-3-phosphate 3-phosphatidyltransferase, mitochondrial (PGS1, Q32NB8); Phosphatidylglycerophosphatase and protein-tyrosine phosphatase 1 (PTPMT1, Q8WUK0); Cardiolipin synthase (CRLS1, Q9UJA2); Glycerol-3-phosphate acyltransferase

Genes in the diagram:
GPAM

Metabolites:
CDP-DG(i-17:0/i-18:0); Coenzyme A; Cytidine monophosphate; Cytidine triphosphate; Dihydroxyacetone phosphate; Glycerol 3-phosphate; Hydrogen Ion; LysoPA(8:0/0:0); NAD; NADH; Octanoyl-CoA; PG(16:0/16:0); Phosphate; Pyrophosphate; Undecanoyl-CoA; Water

References:
PMID 16678169, PMID 21173190, PMID 22409430, PMID 16460752, PMID 24549054, PMID 7772607, PMID 14702039, PMID 17974005